Phosphonate and phosphinate metabolism in Lactiplantibacillus plantarum WCFS1
Subsystem of Lactobacillus_SEED_model (BioSystemsUM/merlinv4_paper), a genome-scale metabolic model of Lactiplantibacillus plantarum WCFS1. It holds 3 reactions and 3 genes.
The model file names no subsystems; reactions are grouped by the subsystem or pathway that their identifiers have in BiGG, VMH, KEGG or MetaCyc, so a group may be only a fragment of its pathway.

1. CTP:ethanolamine-phosphate cytidylyltransferase, EC 2.7.7.14
   CTP + Ciliatine <-> PPi + H+ + CMPciliatine  (cytosol_0)
   Genes: lp_1530

2. (2-Aminoethyl)phosphonate:pyruvate aminotransferase, EC 2.6.1.37
   Pyruvate + Ciliatine <-> L-Alanine + Phosphonoacetaldehyde  (cytosol_0)
   Genes: lp_0710

3. 2-Phosphonoacetaldehyde phosphonohydrolase, EC 3.11.1.1
   H2O + Phosphonoacetaldehyde -> Phosphate + H+ + Acetaldehyde  (cytosol_0)
   Genes: lp_0711

Genes: lp_1530, lp_0711, lp_0710